Organism: Bos taurus
Category: Metabolite Pathway / Metabolic
Propagated by homology from SMP0024129

Summary
A triglyceride (TG, triacylglycerol, TAG, or triacylglyceride) is an ester derived from glycerol and three fatty acids. Triglycerides are the main constituents of body fat in humans and other animals, as well as vegetable fat. They are also present in the blood to enable the bidirectional transference of adipose fat and blood glucose from the liver, and are a major component of human skin oils. (Wikipedia) De novo biosynthesis of triglycerides is also known as the phosphatidic acid pathway, and it is mainly associated with the liver and adipose tissue. All membrane-localized enzymes are coloured dark green in the image. First, dihydroxyacetone phosphate (or glycerone phosphate) from glycolysis is used by the cytosolic enzyme glycerol-3-phosphate dehydrogenase [NAD(+)] to synthesize sn-glycerol 3-phosphate. Second, the mitochondrial outer membrane enzyme glycerol-3-phosphate acyltransferase esterifies an acyl-group to the sn-1 position of sn-glycerol 3-phosphate to form 1-acyl-sn-glycerol 3-phosphate (lysophosphatidic acid or LPA). The next three steps are localized to the endoplasmic reticulum membrane. The enzyme 1-acyl-sn-glycerol-3-phosphate acyltransferase converts LPA into phosphatidic acid (1,2-diacyl-sn-glycerol 3-phosphate) by esterifying an acyl-group to the sn-2 position of the glycerol backbone. Next, magnesium-dependent phosphatidate phosphatase catalyzes the conversion of phosphatidic acid into diacylglycerol. Last, the enzyme diacylglycerol O-acyltransferase synthesizes triacylglycerol from diacylglycerol and a fatty acyl-CoA.

Reactions among these elements
1. Dihydroxyacetone phosphate + NADH => Glycerol 3-phosphate + NAD; enzyme: Glycerol-3-phosphate dehydrogenase [NAD(+)], cytoplasmic (GPD1)
2. Linoleoyl-CoA + Glycerol 3-phosphate => Coenzyme A + LysoPA(18:2(9Z,12Z)/0:0); enzyme: Glycerol-3-phosphate acyltransferase (GNPAT), glycerol-3-phosphate acyltransferase
3. LysoPA(18:2(9Z,12Z)/0:0) + Tetradecanoyl-CoA  => Coenzyme A + PA(18:2(9Z,12Z)/14:0); enzyme: 1-Acyl-sn-glycerol-3-phosphate acyltransferase
4. PA(18:2(9Z,12Z)/14:0) + Water => DG(18:2(9Z,12Z)/14:0/0:0) + Phosphate; enzyme: Phosphatidate phosphatase
5. DG(18:2(9Z,12Z)/14:0/0:0) + Docosadienoyl-CoA => TG(18:2(9Z,12Z)/14:0/22:2(13Z,16Z)) + Coenzyme A; enzyme: Diacylglycerol O-acyltransferase

Proteins
Glycerol-3-phosphate dehydrogenase [NAD(+)], cytoplasmic (GPD1, Q5EA88)

Metabolites
Coenzyme A; DG(18:2(9Z,12Z)/14:0/0:0); Dihydroxyacetone phosphate; Docosadienoyl-CoA; Glycerol 3-phosphate; Hydrogen Ion; Linoleoyl-CoA; LysoPA(18:2(9Z,12Z)/0:0); NAD; NADH; PA(18:2(9Z,12Z)/14:0); Phosphate; Tetradecanoyl-CoA ; TG(18:2(9Z,12Z)/14:0/22:2(13Z,16Z)); Water

References
PMID 16305752, PMID 16276094, PMID 11860120, PMID 19393038, PMID 11827942, PMID 12077321

Pathway: De Novo Triacylglycerol Biosynthesis TG(18:2(9Z,12Z)/14:0/22:2(13Z,16Z)) (SMP0156630)